Carbon fixation in photosynthetic organisms in Chlamydia psittaci 01DC12
Subsystem of Path2Models BMID000000142128, a genome-scale metabolic model of Chlamydia psittaci 01DC12. It holds 15 reactions and 10 genes.
The model assigns no subsystems; reactions are grouped by the KEGG pathway of their KEGG reaction, so a group may be only a fragment of its pathway. Arrows are two-way because the pipeline did not curate directions.

- D-fructofuranose 1,6-bisphosphate(4-) ⇌ D-glyceraldehyde 3-phosphate + glycerone phosphate in the intracellular. D-fructose-1,6-bisphosphate D-glyceraldehyde-3-phosphate-lyase (glycerone-phosphate-forming) (EC 4.1.2.13), encoded by BN356_4951. KEGG R01068, R01070.
- H(+) + NADH(2-) + 3-phosphonato-D-glyceroyl phosphate(4-) ⇌ D-glyceraldehyde 3-phosphate + NAD(+) + phosphate in the intracellular. D-glyceraldehyde-3-phosphate:NAD+ oxidoreductase (phosphorylating) (EC 1.2.1.12, 1.2.1.13, 1.2.1.59), encoded by BN356_1211. KEGG R01061.
- glycerone phosphate ⇌ D-glyceraldehyde 3-phosphate in the intracellular. D-glyceraldehyde-3-phosphate aldose-ketose-isomerase (EC 5.3.1.1), encoded by BN356_3111. KEGG R01015.
- sedoheptulose 7-phosphate(2-) + D-glyceraldehyde 3-phosphate ⇌ D-xylulose 5-phosphate(2-) + D-ribose 5-phosphate in the intracellular. Sedoheptulose-7-phosphate:D-glyceraldehyde-3-phosphate glycolaldehyde transferase (EC 2.2.1.1), encoded by BN356_8601. KEGG R01641.
- D-ribulose 5-phosphate(2-) ⇌ D-ribose 5-phosphate in the intracellular. D-ribose-5-phosphate aldose-ketose-isomerase (EC 5.3.1.20, 5.3.1.6), encoded by BN356_6241. KEGG R01056.
- D-xylulose 5-phosphate(2-) ⇌ D-ribulose 5-phosphate(2-) in the intracellular. D-Ribulose-5-phosphate 3-epimerase (EC 5.1.3.1), encoded by BN356_5481. KEGG R01529.
- D-xylulose 5-phosphate(2-) + D-erythrose 4-phosphate(2-) ⇌ D-glyceraldehyde 3-phosphate + beta-D-fructofuranose 6-phosphate(2-) in the intracellular. D-Fructose 6-phosphate:D-glyceraldehyde-3-phosphate glycolaldehyde transferase (EC 2.2.1.1), encoded by BN356_8601. KEGG R01067, R01830.
- H(+) + 3-phosphonato-D-glyceroyl phosphate(4-) + NADPH ⇌ NADP(+) + D-glyceraldehyde 3-phosphate + phosphate in the intracellular. D-glyceraldehyde-3-phosphate:NADP+ oxidoreductase (phosphorylating) (EC 1.2.1.13, 1.2.1.59), encoded by BN356_1211. KEGG R01063.
- H(+) + oxaloacetate + NADPH ⇌ NADP(+) + (S)-malate in the intracellular. (S)-malate:NADP+ oxidoreductase (EC 1.1.1.299, 1.1.1.82), encoded by BN356_7221. KEGG R00343.
- H(+) + NADH(2-) + oxaloacetate ⇌ NAD(+) + (S)-malate in the intracellular. (S)-malate:NAD+ oxidoreductase (EC 1.1.1.299, 1.1.1.37, 1.1.1.38), encoded by BN356_7221. KEGG R00342.
- H2O + D-fructofuranose 1,6-bisphosphate(4-) ⇌ beta-D-fructofuranose 6-phosphate(2-) + phosphate in the intracellular. D-Fructose-1,6-bisphosphate 1-phosphohydrolase (EC 3.1.3.11), encoded by BN356_5961. KEGG R00762, R04780.
- D-erythrose 4-phosphate(2-) + glycerone phosphate ⇌ sedoheptulose 1,7-bisphosphate(4-) in the intracellular. Sedoheptulose 1,7-bisphosphate D-glyceraldehyde-3-phosphate-lyase (EC 4.1.2.-, 4.1.2.13), encoded by BN356_4951. KEGG R01829.
- 3-phosphonato-D-glyceroyl phosphate(4-) + ADP ⇌ 3-phospho-D-glycerate + ATP in the intracellular. ATP:3-phospho-D-glycerate 1-phosphotransferase (EC 2.7.2.3), encoded by BN356_0671. KEGG R01512.
- CO(2) + ADP + phosphoenolpyruvate ⇌ ATP + oxaloacetate in the intracellular. ATP:oxaloacetate carboxy-lyase (transphosphorylating;phosphoenolpyruvate-forming) (EC 4.1.1.49), encoded by BN356_9051. KEGG R00341.
- H(+) + oxaloacetate + phosphate ⇌ CO(2) + H2O + phosphoenolpyruvate in the intracellular. phosphate:oxaloacetate carboxy-lyase (adding phosphate;phosphoenolpyruvate-forming) (EC 4.1.1.31), encoded by BN356_9051. KEGG R00345.